De Novo Triacylglycerol Biosynthesis TG(16:0/20:2(11Z,14Z)/24:0) (SMP0065365, PW066375)

Organism: Mus musculus
Category: Metabolic
Propagated by homology from PW033682

Steps:
1. NADH + Dihydroxyacetone phosphate + Hydrogen Ion => NAD + Glycerol 3-phosphate; enzyme: Glycerol-3-phosphate dehydrogenase [NAD(+)], cytoplasmic (Gpd1)
2. Palmityl-CoA + Glycerol 3-phosphate => Coenzyme A + LPA(16:0/0:0); enzyme: Glycerol-3-phosphate acyltransferase 1, mitochondrial (Gpam)
3. Transport: LPA(16:0/0:0) [Mitochondrial Outer Membrane] => LPA(16:0/0:0) [Endoplasmic Reticulum Membrane]
4. LPA(16:0/0:0) + Eicosadienoyl-CoA => Coenzyme A + PA(16:0/20:2(11Z,14Z)); enzyme: 1-acyl-sn-glycerol-3-phosphate acyltransferase beta (Agpat2)
5. Water + PA(16:0/20:2(11Z,14Z)) => DG(16:0/20:2(11Z,14Z)/0:0) + Phosphate; enzyme: Phosphatidate phosphatase LPIN1 (Lpin1)
6. Tetracosanoyl-CoA + DG(16:0/20:2(11Z,14Z)/0:0) => Coenzyme A + TG(16:0/20:2(11Z,14Z)/24:0); enzyme: Diacylglycerol O-acyltransferase 1 (Dgat1)

Linked pathways:
Glycolysis via Dihydroxyacetone phosphate

Proteins:
Diacylglycerol O-acyltransferase 1 (Dgat1, Q9Z2A7); Glycerol-3-phosphate acyltransferase 1, mitochondrial (Gpam, Q61586); Phosphatidate phosphatase LPIN1 (Lpin1, Q91ZP3); 1-acyl-sn-glycerol-3-phosphate acyltransferase beta (Agpat2, Q8K3K7); Glycerol-3-phosphate dehydrogenase [NAD(+)], cytoplasmic (Gpd1, P13707)

Metabolites:
Coenzyme A; DG(16:0/20:2(11Z,14Z)/0:0); Dihydroxyacetone phosphate; Eicosadienoyl-CoA; Glycerol 3-phosphate; Hydrogen Ion; LPA(16:0/0:0); NAD; NADH; PA(16:0/20:2(11Z,14Z)); Palmityl-CoA; Phosphate; TG(16:0/20:2(11Z,14Z)/24:0); Tetracosanoyl-CoA; Water

Description:
A triglyceride (TG, triacylglycerol, TAG, or triacylglyceride) is an ester derived from glycerol and three fatty acids. Triglycerides are the main constituents of body fat in humans and other animals, as well as vegetable fat. They are also present in the blood to enable the bidirectional transference of adipose fat and blood glucose from the liver, and are a major component of human skin oils (Wikipedia). De novo biosynthesis of triglycerides is also known as the phosphatidic acid pathway, and it is mainly associated with the liver and adipose tissue. All membrane-localized enzymes are coloured dark green in the image. First, dihydroxyacetone phosphate (or glycerone phosphate) from glycolysis is used by the cytosolic enzyme glycerol-3-phosphate dehydrogenase [NAD(+)] to synthesize sn-glycerol 3-phosphate. Second, the mitochondrial outer membrane enzyme glycerol-3-phosphate acyltransferase esterifies an acyl-group to the sn-1 position of sn-glycerol 3-phosphate to form 1-acyl-sn-glycerol 3-phosphate (lysophosphatidic acid or LPA). The next three steps are localized to the endoplasmic reticulum membrane. The enzyme 1-acyl-sn-glycerol-3-phosphate acyltransferase converts LPA into phosphatidic acid (1,2-diacyl-sn-glycerol 3-phosphate) by esterifying an acyl-group to the sn-2 position of the glycerol backbone. Next, magnesium-dependent phosphatidate phosphatase catalyzes the conversion of phosphatidic acid into diacylglycerol. Last, the enzyme diacylglycerol O-acyltransferase synthesizes triacylglycerol from diacylglycerol and a fatty acyl-CoA.

References:
PMID 8944226